One subsystem of filtered-Reactions.tbl (DriesClose/Validation-PaRMMoSaHN), a genome-scale metabolic model of an organism or community that the file does not name: 17 reactions and 6 genes.

- NAD + Ethanol <=> H+ + NADH + Acetaldehyde in the cytosol. Ethanol:NAD+ oxidoreductase (EC 1.1.1.1), encoded by OCPOBL_06535 or OCPOBL_15640.
- NAD + Glycerol <=> H+ + NADH + D-Glyceraldehyde in the cytosol. Glycerol:NAD+ oxidoreductase (EC 1.1.1.1), encoded by OCPOBL_06535 or OCPOBL_15640 or OCPOBL_23490.
- NAD + Retinol <=> H+ + NADH + Retinal in the cytosol. Retinol:NAD+ oxidoreductase (EC 1.1.1.1), encoded by OCPOBL_06535 or OCPOBL_15640.
- H+ + NADH + Propanal <=> NAD + Optal in the cytosol. Propane-1,3-diol:NAD+ 1-oxidoreductase (EC 1.1.1.1), encoded by OCPOBL_06535 or OCPOBL_10960 or OCPOBL_14770 or OCPOBL_15640 or OCPOBL_18875.
- NAD + 2-phenylethanol <=> H+ + NADH + alpha-Tolualdehyde in the cytosol. Phenylethylalcohol:NAD+ oxidoreductase (EC 1.1.1.1), encoded by OCPOBL_06535 or OCPOBL_15640.
- NAD + Tyrosol <=> H+ + NADH + 4-Hydroxyphenylacetaldehyde in the cytosol. 4-Hydroxyphenylethanol:NAD+ oxidoreductase (EC 1.1.1.1), encoded by OCPOBL_06535 or OCPOBL_15640.
- NAD + 5beta-Cholestane-3alpha,7alpha,26-triol <=> H+ + NADH + 3alpha,7alpha-Dihydroxy-5beta-cholestan-26-al in the cytosol. rxn03282 (EC 1.1.1.1), encoded by OCPOBL_06535 or OCPOBL_15640.
- NAD + 3,4-Dihydroxyphenylethyleneglycol <=> H+ + NADH + 3,4-Dihydroxymandelaldehyde in the cytosol. 3,4-Dihydroxyphenylethyleneglycol:NAD+ oxidoreductase (EC 1.1.1.1), encoded by OCPOBL_06535 or OCPOBL_15640.
- NAD + Isoamyl alcohol <=> H+ + NADH + 3-Methylbutanal in the cytosol. 3-Methylbutanol:NAD(P) oxidoreductase (EC 1.1.1.1), encoded by OCPOBL_06535 or OCPOBL_15640.
- NAD + 1-Naphthalenemethanol <=> H+ + NADH + 1-Naphthaldehyde in the cytosol. 1-hydroxymethylnaphthalene:NAD+ oxidoreductase (EC 1.1.1.1), encoded by OCPOBL_06535 or OCPOBL_15640.
- NAD + (2-Naphthyl)methanol <=> H+ + NADH + 2-Naphthaldehyde in the cytosol. (2-naphthyl)methanol:NAD+ oxidoreductase (EC 1.1.1.1), encoded by OCPOBL_06535 or OCPOBL_15640.
- H+ + NADH + Chloral hydrate => H2O + NAD + Trichloroethanol in the cytosol. Trichloroethanol:NAD+ oxidoreductase (EC 1.1.1.1), encoded by OCPOBL_06535 or OCPOBL_15640.
- H+ + NADH + Aldophosphamide <=> NAD + Alcophosphamide in the cytosol. alcophosphamide:NAD+ oxidoreductase (EC 1.1.1.1), encoded by OCPOBL_06535 or OCPOBL_15640.
- NAD + 2-Phenyl-1,3-propanediol monocarbamate <=> H+ + NADH + 3-Carbamoyl-2-phenylpropionaldehyde in the cytosol. 2-phenyl-1,3-propanediol monocarbamate:NAD+ oxidoreductase (EC 1.1.1.1), encoded by OCPOBL_06535 or OCPOBL_15640.
- NAD + 4-Hydroxy-5-phenyltetrahydro-1,3-oxazin-2-one <=> H+ + NADH + 5-Phenyl-1,3-oxazinane-2,4-dione in the cytosol. 4-hydroxy-5-phenyltetrahydro-1,3-oxazin-2-one:NAD+ oxidoreductase (EC 1.1.1.1), encoded by OCPOBL_06535 or OCPOBL_15640.
- NAD + trans-3-Chloro-2-propene-1-ol <=> H+ + NADH + 3-Chloroallyl aldehyde in the cytosol. trans-3-Chloro-2-propene-1-ol:NAD+ oxidoreductase (EC 1.1.1.1), encoded by OCPOBL_06535 or OCPOBL_15640.
- NAD + cis-3-Chloro-2-propene-1-ol <=> H+ + NADH + cis-3-Chloroallyl aldehyde in the cytosol. cis-3-Chloro-2-propene-1-ol:NAD+ oxidoreductase (EC 1.1.1.1), encoded by OCPOBL_06535 or OCPOBL_15640.

Subsystem: L-methionine degradation III